A KEGG organism pathway
Organism: Treponema parvum (Prokaryotes > Bacteria > Spirochaetota > Treponema)
The steps and any description are KEGG's general ones. This genome's genes are matched to them by orthology.

## Reactions
  4-Hydroxy-2-oxopentanoate => Pyruvate + Acetaldehyde. Acetaldehyde + Pyruvate <=> 4-Hydroxy-2-oxopentanoate (R00750, EC 4.1.3.39). Catalysed by 4-hydroxy 2-oxovalerate aldolase: HRQ91_08700, HRQ91_08705.
  Acetaldehyde => Acetyl-CoA. Acetaldehyde + CoA + NAD+ <=> Acetyl-CoA + NADH + H+ (R00228, EC 1.2.1.10). Catalysed by acetaldehyde dehydrogenase / alcohol dehydrogenase: adhE (HRQ91_02005).
  2-Carboxy-2,5-dihydro-5-oxofuran-2-acetate => 2-Oxo-2,3-dihydrofuran-5-acetate. 2-Carboxy-2,5-dihydro-5-oxofuran-2-acetate <=> 2-Oxo-2,3-dihydrofuran-5-acetate + CO2 (R03470, EC 4.1.1.44). Catalysed by 4-carboxymuconolactone decarboxylase: HRQ91_01380.
  Cyclohexanol => Cyclohexanone. Cyclohexanone + NADH + H+ <=> Cyclohexanol + NAD+ (R02229, EC 1.1.1.163). Catalysed by cyclopentanol dehydrogenase: HRQ91_01950.
  epsilon-Caprolactone => 6-Hydroxyhexanoic acid. epsilon-Caprolactone + H2O <=> 6-Hydroxyhexanoic acid (R03751, EC 3.1.1.83). Catalysed by epsilon-lactone hydrolase: HRQ91_00925.
  (4R,7R)-4-Isopropenyl-7-methyl-2-oxo-oxepanone => (3R)-6-Hydroxy-3-isopropenyl-heptanoate. (4R,7R)-4-Isopropenyl-7-methyl-2-oxo-oxepanone + H2O <=> (3R)-6-Hydroxy-3-isopropenyl-heptanoate (R06390, EC 3.1.1.83). Catalysed by epsilon-lactone hydrolase: HRQ91_00925.
  1-Hydroxymethylnaphthalene => 1-Naphthaldehyde. 1-Hydroxymethylnaphthalene + NAD+ <=> 1-Naphthaldehyde + NADH + H+ (R06917, EC 1.1.1.1). Catalysed by acetaldehyde dehydrogenase / alcohol dehydrogenase: adhE.
  (2-Naphthyl)methanol => 2-Naphthaldehyde. (2-Naphthyl)methanol + NAD+ <=> 2-Naphthaldehyde + NADH + H+ (R06927, EC 1.1.1.1). Catalysed by acetaldehyde dehydrogenase / alcohol dehydrogenase: adhE.

The pathway described above: Degradation of aromatic compounds - Treponema parvum
KEGG pathway tpav01220
Class: Pathway map

Microorganisms are known to be capable of degrading diverse chemical substances including man-made chemicals in the environment that are mostly aromatic compounds. This diagram illustrates combination patterns of reaction modules for biodegradation of aromatic compounds, consisting of three main types of ring dihydroxylation modules, followed by meta- or ortho-cleavage modules, together with an optional preprocessing module for converting methyl group to carboxyl group on the aromatic ring.
